Pathway: Carbon metabolism - Enterobacter hormaechei subsp. xiangfangensis
KEGG pathway exf01200
Organism: Enterobacter hormaechei subsp. xiangfangensis (Prokaryotes > Bacteria > Enterobacteria > Enterobacter)
Genes are placed on KEGG's reference pathway by orthology. The organism may not use every step.
Class: Pathway map

Pentose phosphate pathway (Pentose phosphate cycle) (module M00004, complete in this genome)
1) beta-D-Glucose 6-phosphate => D-Glucono-1,5-lactone 6-phosphate. beta-D-Glucose 6-phosphate + NADP+ <=> D-Glucono-1,5-lactone 6-phosphate + NADPH + H+ (R02736, EC 1.1.1.363, 1.1.1.49). Catalysed by glucose-6-phosphate 1-dehydrogenase: BFV63_13295. Alternatively: beta-D-Glucose 6-phosphate + NAD+ <=> D-Glucono-1,5-lactone 6-phosphate + NADH + H+ (R10907, EC 1.1.1.363). Catalysed by glucose-6-phosphate 1-dehydrogenase: BFV63_13295.
2) D-Glucono-1,5-lactone 6-phosphate => 6-Phospho-D-gluconate. D-Glucono-1,5-lactone 6-phosphate + H2O <=> 6-Phospho-D-gluconate (R02035, EC 3.1.1.31). Catalysed by 6-phosphogluconolactonase: BFV63_02415, BFV63_06600.
3) 6-Phospho-D-gluconate => D-Ribulose 5-phosphate. 6-Phospho-D-gluconate + NADP+ <=> D-Ribulose 5-phosphate + CO2 + NADPH + H+ (R01528, EC 1.1.1.44). Catalysed by 6-phosphogluconate dehydrogenase: BFV63_14215. Alternatively: 6-Phospho-D-gluconate + NAD+ <=> D-Ribulose 5-phosphate + CO2 + NADH + H+ (R10221, EC 1.1.1.343). Catalysed by 6-phosphogluconate dehydrogenase: BFV63_14215.
4) D-Ribulose 5-phosphate <=> D-Xylulose 5-phosphate (R01529, EC 5.1.3.1). Catalysed by ribulose-phosphate 3-epimerase: BFV63_20380.
5) From the product of step 3: D-Ribulose 5-phosphate <=> D-Ribose 5-phosphate. D-Ribose 5-phosphate <=> D-Ribulose 5-phosphate (R01056, EC 5.3.1.6). Catalysed by ribose 5-phosphate isomerase A: BFV63_18215.
6) D-Ribose 5-phosphate + D-Xylulose 5-phosphate <=> Sedoheptulose 7-phosphate + D-Glyceraldehyde 3-phosphate. Sedoheptulose 7-phosphate + D-Glyceraldehyde 3-phosphate <=> D-Ribose 5-phosphate + D-Xylulose 5-phosphate (R01641, EC 2.2.1.1). Catalysed by transketolase: BFV63_15225, BFV63_15230, BFV63_15705, BFV63_16955, BFV63_16960, BFV63_18285.
7) Sedoheptulose 7-phosphate + D-Glyceraldehyde 3-phosphate <=> D-Erythrose 4-phosphate + D-Fructose 6-phosphate (R08575, EC 2.2.1.2). Catalysed by transaldolase: BFV63_03335, BFV63_15700.
8) D-Erythrose 4-phosphate + D-Xylulose 5-phosphate <=> D-Fructose 6-phosphate + D-Glyceraldehyde 3-phosphate. D-Fructose 6-phosphate + D-Glyceraldehyde 3-phosphate <=> D-Erythrose 4-phosphate + D-Xylulose 5-phosphate (R01067, EC 2.2.1.1). Catalysed by transketolase: BFV63_15225, BFV63_15230, BFV63_15705, BFV63_16955, BFV63_16960, BFV63_18285.
9) D-Fructose 6-phosphate <=> alpha-D-Glucose 6-phosphate. alpha-D-Glucose 6-phosphate <=> D-Fructose 6-phosphate (R13199, EC 5.3.1.9). Catalysed by glucose-6-phosphate isomerase: BFV63_01435.
10) alpha-D-Glucose 6-phosphate <=> beta-D-Glucose 6-phosphate (R02739, EC 5.3.1.9). Catalysed by glucose-6-phosphate isomerase: BFV63_01435.

Glycolysis (Embden-Meyerhof pathway), glucose => pyruvate (module M00001, complete in this genome)
1) alpha-D-Glucose => alpha-D-Glucose 6-phosphate. ATP + alpha-D-Glucose <=> ADP + alpha-D-Glucose 6-phosphate (R01786, EC 2.7.1.2). Catalysed by glucokinase: BFV63_15490.
2) alpha-D-Glucose 6-phosphate <=> D-Fructose 6-phosphate. Reaction R13199 (BFV63_01435), as in step 9 of module M00004.
3) D-Fructose 6-phosphate => D-Fructose 1,6-bisphosphate. ATP + D-Fructose 6-phosphate <=> ADP + D-Fructose 1,6-bisphosphate (R00756, EC 2.7.1.11). Catalysed by 6-phosphofructokinase 1: BFV63_21685; 6-phosphofructokinase 2: BFV63_09160.
4) D-Fructose 1,6-bisphosphate <=> Glycerone phosphate + D-Glyceraldehyde 3-phosphate (R01068, EC 4.1.2.13). Catalysed by fructose-bisphosphate aldolase, class II: BFV63_01705, BFV63_18240; fructose-bisphosphate aldolase, class I: BFV63_14455.
5) Glycerone phosphate <=> D-Glyceraldehyde 3-phosphate. D-Glyceraldehyde 3-phosphate <=> Glycerone phosphate (R01015, EC 5.3.1.1). Catalysed by triosephosphate isomerase (TIM): BFV63_21665.
6) D-Glyceraldehyde 3-phosphate <=> 3-Phospho-D-glyceroyl phosphate. D-Glyceraldehyde 3-phosphate + Orthophosphate + NAD+ <=> 3-Phospho-D-glyceroyl phosphate + NADH + H+ (R01061, EC 1.2.1.12). Catalysed by glyceraldehyde 3-phosphate dehydrogenase (phosphorylating): BFV63_08930, BFV63_12920.
7) 3-Phospho-D-glyceroyl phosphate <=> 3-Phospho-D-glycerate. ATP + 3-Phospho-D-glycerate <=> ADP + 3-Phospho-D-glyceroyl phosphate (R01512, EC 2.7.2.3). Catalysed by phosphoglycerate kinase: BFV63_18245.
8) 3-Phospho-D-glycerate <=> 2-Phospho-D-glycerate. 2-Phospho-D-glycerate <=> 3-Phospho-D-glycerate (R01518, EC 5.4.2.11, 5.4.2.12). Catalysed by 2,3-bisphosphoglycerate-dependent phosphoglycerate mutase: gpmA (BFV63_06540); 2,3-bisphosphoglycerate-independent phosphoglycerate mutase: BFV63_00750; 2,3-bisphosphoglycerate-dependent phosphoglycerate mutase: BFV63_03280.
9) 2-Phospho-D-glycerate <=> Phosphoenolpyruvate. 2-Phospho-D-glycerate <=> Phosphoenolpyruvate + H2O (R00658, EC 4.2.1.11). Catalysed by enolase 1/2/3: BFV63_17565.
10) Phosphoenolpyruvate => Pyruvate. ATP + Pyruvate <=> ADP + Phosphoenolpyruvate (R00200, EC 2.7.1.40). Catalysed by pyruvate kinase: BFV63_09440, BFV63_13305.

Citrate cycle (TCA cycle, Krebs cycle) (module M00009, complete in this genome)
1) Acetyl-CoA + Oxaloacetate <=> Citrate. Citrate + CoA <=> Acetyl-CoA + H2O + Oxaloacetate (R00351, EC 2.3.3.1). Catalysed by citrate synthase: BFV63_06375.
2) Citrate => Isocitrate. Citrate <=> cis-Aconitate + H2O (R01325, EC 4.2.1.3). Catalysed by aconitate hydratase: BFV63_12200; aconitate hydratase 2 / 2-methylisocitrate dehydratase: BFV63_03790. Then: Isocitrate <=> cis-Aconitate + H2O (R01900, EC 4.2.1.3). Catalysed by aconitate hydratase: BFV63_12200; aconitate hydratase 2 / 2-methylisocitrate dehydratase: BFV63_03790. Alternatively: Citrate <=> Isocitrate (R01324, EC 4.2.1.3). Catalysed by aconitate hydratase: BFV63_12200; aconitate hydratase 2 / 2-methylisocitrate dehydratase: BFV63_03790.
3) Isocitrate => 2-Oxoglutarate. Isocitrate + NADP+ <=> Oxalosuccinate + NADPH + H+ (R01899, EC 1.1.1.42). Catalysed by isocitrate dehydrogenase: BFV63_08415. Then: Oxalosuccinate <=> 2-Oxoglutarate + CO2 (R00268, EC 1.1.1.42). Catalysed by isocitrate dehydrogenase: BFV63_08415. Alternatively: Isocitrate + NADP+ <=> 2-Oxoglutarate + CO2 + NADPH + H+ (R00267, EC 1.1.1.42). Catalysed by isocitrate dehydrogenase: BFV63_08415.
4) 2-Oxoglutarate + Enzyme N6-(lipoyl)lysine => [Dihydrolipoyllysine-residue succinyltransferase] S-succinyldihydrolipoyllysine. 2-Oxoglutarate + Thiamin diphosphate <=> 3-Carboxy-1-hydroxypropyl-ThPP + CO2 (R00621, EC 1.2.4.2). Catalysed by 2-oxoglutarate dehydrogenase E1 component: BFV63_06400. Then: 3-Carboxy-1-hydroxypropyl-ThPP + Enzyme N6-(lipoyl)lysine <=> [Dihydrolipoyllysine-residue succinyltransferase] S-succinyldihydrolipoyllysine + Thiamin diphosphate (R03316, EC 1.2.4.2). Catalysed by 2-oxoglutarate dehydrogenase E1 component: BFV63_06400. Alternatively: 2-Oxoglutarate + Enzyme N6-(lipoyl)lysine <=> [Dihydrolipoyllysine-residue succinyltransferase] S-succinyldihydrolipoyllysine + CO2 (R01700, EC 1.2.4.2). Catalysed by 2-oxoglutarate dehydrogenase E1 component: BFV63_06400.
5) [Dihydrolipoyllysine-residue succinyltransferase] S-succinyldihydrolipoyllysine => Succinyl-CoA + Enzyme N6-(dihydrolipoyl)lysine. Succinyl-CoA + Enzyme N6-(dihydrolipoyl)lysine <=> CoA + [Dihydrolipoyllysine-residue succinyltransferase] S-succinyldihydrolipoyllysine (R02570, EC 2.3.1.61). Catalysed by 2-oxoglutarate dehydrogenase E2 component (dihydrolipoamide succinyltransferase): BFV63_06405.
6) Enzyme N6-(dihydrolipoyl)lysine => Enzyme N6-(lipoyl)lysine. Enzyme N6-(dihydrolipoyl)lysine + NAD+ <=> Enzyme N6-(lipoyl)lysine + NADH + H+ (R07618, EC 1.8.1.4). Catalysed by dihydrolipoyl dehydrogenase: BFV63_03775.
7) Succinyl-CoA <=> Succinate. ATP + Succinate + CoA <=> ADP + Orthophosphate + Succinyl-CoA (R00405, EC 6.2.1.5). Catalysed by succinyl-CoA synthetase alpha subunit: BFV63_06415; succinyl-CoA synthetase beta subunit: BFV63_06410.
8) Succinate <=> Fumarate. Quinone + Succinate <=> Hydroquinone + Fumarate (R02164, EC 1.3.5.1). Catalysed by succinate dehydrogenase flavoprotein subunit: BFV63_06390; succinate dehydrogenase iron-sulfur subunit: BFV63_06395; succinate dehydrogenase cytochrome b subunit: sdhC (BFV63_06380); succinate dehydrogenase membrane anchor subunit: BFV63_06385; succinate dehydrogenase flavoprotein subunit: BFV63_02000; succinate dehydrogenase iron-sulfur subunit: BFV63_01995; succinate dehydrogenase subunit C: BFV63_01990; succinate dehydrogenase subunit D: BFV63_01985.
9) Fumarate <=> (S)-Malate. (S)-Malate <=> Fumarate + H2O (R01082, EC 4.2.1.2). Catalysed by fumarate hydratase, class I: BFV63_09945, BFV63_13965; fumarate hydratase, class II: BFV63_09950.
10) (S)-Malate => Oxaloacetate. (S)-Malate + NAD+ <=> Oxaloacetate + NADH + H+ (R00342, EC 1.1.1.37). Catalysed by malate dehydrogenase: BFV63_19730. Alternatively: (S)-Malate + Quinone <=> Oxaloacetate + Hydroquinone (R00361, EC 1.1.5.4). Catalysed by malate dehydrogenase (quinone): BFV63_14925.

Glyoxylate cycle (module M00012, complete in this genome)
1) Acetyl-CoA + Oxaloacetate <=> Citrate. Reaction R00351 (BFV63_06375), as in step 1 of module M00009.
2) Citrate => cis-Aconitate. Reaction R01325 (BFV63_12200, BFV63_03790), as in step 2 of module M00009.
3) cis-Aconitate => Isocitrate. Reaction R01900 (BFV63_12200, BFV63_03790), as in step 2 of module M00009.
4) Isocitrate => Glyoxylate. Isocitrate <=> Succinate + Glyoxylate (R00479, EC 4.1.3.1). Catalysed by isocitrate/methylisocitrate lyase: BFV63_01380.
5) Acetyl-CoA + Glyoxylate <=> (S)-Malate. (S)-Malate + CoA <=> Acetyl-CoA + H2O + Glyoxylate (R00472, EC 2.3.3.9). Catalysed by malate synthase: BFV63_01375.
6) (S)-Malate <=> Oxaloacetate. Reaction R00342 (BFV63_19730), as in step 10 of module M00009.

Entner-Doudoroff pathway, glucose-6P => glyceraldehyde-3P + pyruvate (module M00008, complete in this genome)
1) beta-D-Glucose 6-phosphate => D-Glucono-1,5-lactone 6-phosphate. Reaction R02736 (BFV63_13295), as in step 1 of module M00004.
2) D-Glucono-1,5-lactone 6-phosphate => 6-Phospho-D-gluconate. Reaction R02035 (BFV63_02415, BFV63_06600), as in step 2 of module M00004.
3) 6-Phospho-D-gluconate => 2-Dehydro-3-deoxy-6-phospho-D-gluconate. 6-Phospho-D-gluconate <=> 2-Dehydro-3-deoxy-6-phospho-D-gluconate + H2O (R02036, EC 4.2.1.12). Catalysed by phosphogluconate dehydratase: BFV63_13290.
4) 2-Dehydro-3-deoxy-6-phospho-D-gluconate <=> D-Glyceraldehyde 3-phosphate + Pyruvate (R05605, EC 4.1.2.14). Catalysed by 2-dehydro-3-deoxyphosphogluconate aldolase / (4S)-4-hydroxy-2-oxoglutarate aldolase: BFV63_13285.

Glycine cleavage system (module M00621, complete in this genome)
1) Glycine + Lipoylprotein <=> [Protein]-S8-aminomethyldihydrolipoyllysine + CO2 (R03425, EC 1.4.4.2). Catalysed by glycine cleavage system P protein (glycine dehydrogenase): BFV63_18160.
2) [Protein]-S8-aminomethyldihydrolipoyllysine + Tetrahydrofolate <=> Dihydrolipoylprotein + 5,10-Methylenetetrahydrofolate + Ammonia (R04125, EC 2.1.2.10). Catalysed by glycine cleavage system T protein (aminomethyltransferase): gcvT (BFV63_18170).
3) Dihydrolipoylprotein => Lipoylprotein. Dihydrolipoylprotein + NAD+ <=> Lipoylprotein + NADH + H+ (R03815, EC 1.8.1.4). Catalysed by dihydrolipoyl dehydrogenase: BFV63_03775.
4) From the substrate of step 2: Glycine + Tetrahydrofolate => Ammonia + 5,10-Methylenetetrahydrofolate. Glycine + Tetrahydrofolate + NAD+ <=> 5,10-Methylenetetrahydrofolate + Ammonia + CO2 + NADH + H+ (R01221, EC 1.4.1.27). Catalysed by glycine cleavage system P protein (glycine dehydrogenase): BFV63_18160; dihydrolipoyl dehydrogenase: BFV63_03775; glycine cleavage system T protein (aminomethyltransferase): gcvT; glycine cleavage system H protein: BFV63_18165.

Serine biosynthesis, glycerate-3P => serine (module M00020, complete in this genome)
1) 3-Phospho-D-glycerate => 3-Phosphonooxypyruvate. 3-Phospho-D-glycerate + NAD+ <=> 3-Phosphonooxypyruvate + NADH + H+ (R01513, EC 1.1.1.95). Catalysed by D-3-phosphoglycerate dehydrogenase / 2-oxoglutarate reductase: BFV63_18210.
2) 3-Phosphonooxypyruvate => O-Phospho-L-serine. O-Phospho-L-serine + 2-Oxoglutarate <=> 3-Phosphonooxypyruvate + L-Glutamate (R04173, EC 2.6.1.52). Catalysed by phosphoserine aminotransferase: BFV63_07440.
3) O-Phospho-L-serine => L-Serine. O-Phospho-L-serine + H2O <=> L-Serine + Orthophosphate (R00582, EC 3.1.3.3). Catalysed by phosphoserine phosphatase: BFV63_03235.

Pyruvate oxidation, pyruvate => acetyl-CoA (module M00307, complete in this genome)
1) Pyruvate + Thiamin diphosphate => 2-(alpha-Hydroxyethyl)thiamine diphosphate. Pyruvate + Thiamin diphosphate <=> 2-(alpha-Hydroxyethyl)thiamine diphosphate + CO2 (R00014, EC 1.2.4.1). Catalysed by pyruvate dehydrogenase E1 component: BFV63_03765.
2) 2-(alpha-Hydroxyethyl)thiamine diphosphate + Enzyme N6-(lipoyl)lysine <=> [Dihydrolipoyllysine-residue acetyltransferase] S-acetyldihydrolipoyllysine + Thiamin diphosphate (R03270, EC 1.2.4.1). Catalysed by pyruvate dehydrogenase E1 component: BFV63_03765.
3) [Dihydrolipoyllysine-residue acetyltransferase] S-acetyldihydrolipoyllysine => Acetyl-CoA + Enzyme N6-(dihydrolipoyl)lysine. Acetyl-CoA + Enzyme N6-(dihydrolipoyl)lysine <=> CoA + [Dihydrolipoyllysine-residue acetyltransferase] S-acetyldihydrolipoyllysine (R02569, EC 2.3.1.12). Catalysed by pyruvate dehydrogenase E2 component (dihydrolipoyllysine-residue acetyltransferase): aceF (BFV63_03770).
- Alternative to steps 1-3: Pyruvate => Acetyl-CoA. Pyruvate + CoA + NAD+ <=> Acetyl-CoA + CO2 + NADH + H+ (R00209, EC 1.2.1.104). Catalysed by pyruvate dehydrogenase E1 component: BFV63_03765; dihydrolipoyl dehydrogenase: BFV63_03775; pyruvate dehydrogenase E2 component (dihydrolipoyllysine-residue acetyltransferase): aceF. Alternatively: 2 Reduced ferredoxin + Acetyl-CoA + CO2 + 2 H+ <=> 2 Oxidized ferredoxin + Pyruvate + CoA (R01196, EC 1.2.7.1). Catalysed by pyruvate-ferredoxin/flavodoxin oxidoreductase: BFV63_11715. Alternatively: Pyruvate + CoA + Oxidized flavodoxin <=> Acetyl-CoA + CO2 + Reduced flavodoxin (R10866, EC 1.2.8.1). Catalysed by pyruvate-ferredoxin/flavodoxin oxidoreductase: BFV63_11715.
4) Enzyme N6-(dihydrolipoyl)lysine => Enzyme N6-(lipoyl)lysine. Reaction R07618 (BFV63_03775), as in step 6 of module M00009.

Cysteine biosynthesis, serine => cysteine (module M00021, complete in this genome)
1) L-Serine => O-Acetyl-L-serine. L-Serine + Acetyl-CoA <=> O-Acetyl-L-serine + CoA (R00586, EC 2.3.1.30). Catalysed by serine O-acetyltransferase: BFV63_00775.
2) O-Acetyl-L-serine + Hydrogen sulfide => L-Cysteine. O-Acetyl-L-serine + Hydrogen sulfide <=> L-Cysteine + Acetate (R00897, EC 2.5.1.47). Catalysed by cysteine synthase: BFV63_05000, BFV63_15615.

Phosphate acetyltransferase-acetate kinase pathway, acetyl-CoA => acetate (module M00579, complete in this genome)
1) Acetyl-CoA <=> Acetyl phosphate. Acetyl-CoA + Orthophosphate <=> CoA + Acetyl phosphate (R00230, EC 2.3.1.8). Catalysed by phosphate acetyltransferase: BFV63_15220.
2) Acetyl phosphate <=> Acetate. ATP + Acetate <=> ADP + Acetyl phosphate (R00315, EC 2.7.2.1). Catalysed by acetate kinase: BFV63_15215.

Reductive pentose phosphate cycle (Calvin cycle) (module M00165, partly present)
1) CO2 + D-Ribulose 1,5-bisphosphate => 3-Phospho-D-glycerate. Reaction R00024. No gene is listed for this step.
2) 3-Phospho-D-glycerate <=> 3-Phospho-D-glyceroyl phosphate. Reaction R01512 (BFV63_18245), as in step 7 of module M00001.
3) 3-Phospho-D-glyceroyl phosphate <=> D-Glyceraldehyde 3-phosphate. Reaction R01061 (BFV63_08930, BFV63_12920), as in step 6 of module M00001.
4) D-Glyceraldehyde 3-phosphate <=> Glycerone phosphate. Reaction R01015 (BFV63_21665), as in step 5 of module M00001.
5) D-Glyceraldehyde 3-phosphate + Glycerone phosphate <=> D-Fructose 1,6-bisphosphate. Reaction R01068 (BFV63_01705, BFV63_18240, BFV63_14455), as in step 4 of module M00001.
6) D-Fructose 1,6-bisphosphate => D-Fructose 6-phosphate. D-Fructose 1,6-bisphosphate + H2O <=> D-Fructose 6-phosphate + Orthophosphate (R00762, EC 3.1.3.11). Catalysed by fructose-1,6-bisphosphatase II: BFV63_18265, BFV63_21645; fructose-1,6-bisphosphatase I: BFV63_02345.
7) D-Fructose 6-phosphate + D-Glyceraldehyde 3-phosphate <=> D-Erythrose 4-phosphate + D-Xylulose 5-phosphate. Reaction R01067 (BFV63_15225, BFV63_15230, BFV63_15705, BFV63_16955, BFV63_16960, BFV63_18285), as in step 8 of module M00004.
8) D-Erythrose 4-phosphate + Glycerone phosphate => Sedoheptulose 1,7-bisphosphate. Sedoheptulose 1,7-bisphosphate <=> Glycerone phosphate + D-Erythrose 4-phosphate (R01829, EC 4.1.2.13). Catalysed by fructose-bisphosphate aldolase, class II: BFV63_01705, BFV63_18240; fructose-bisphosphate aldolase, class I: BFV63_14455.
9) From the product of step 7: D-Erythrose 4-phosphate + D-Fructose 6-phosphate <=> Sedoheptulose 7-phosphate + D-Glyceraldehyde 3-phosphate. Reaction R08575 (BFV63_03335, BFV63_15700), as in step 7 of module M00004.
10) From the product of step 8: Sedoheptulose 1,7-bisphosphate => Sedoheptulose 7-phosphate. Reaction R01845. No gene is listed for this step.
11) Sedoheptulose 7-phosphate + D-Glyceraldehyde 3-phosphate <=> D-Ribose 5-phosphate + D-Xylulose 5-phosphate. Reaction R01641 (BFV63_15225, BFV63_15230, BFV63_15705, BFV63_16955, BFV63_16960, BFV63_18285), as in step 6 of module M00004.
12) D-Ribose 5-phosphate <=> D-Ribulose 5-phosphate. Reaction R01056 (BFV63_18215), as in step 5 of module M00004.
13) From the product of step 11: D-Xylulose 5-phosphate <=> D-Ribulose 5-phosphate. Reaction R01529 (BFV63_20380), as in step 4 of module M00004.
14) D-Ribulose 5-phosphate => D-Ribulose 1,5-bisphosphate. ATP + D-Ribulose 5-phosphate <=> ADP + D-Ribulose 1,5-bisphosphate (R01523, EC 2.7.1.19). Catalysed by phosphoribulokinase: BFV63_20305.

Reductive citrate cycle (Arnon-Buchanan cycle) (module M00173, partly present)
1) Acetyl-CoA <=> Pyruvate. Reaction R01196 (BFV63_11715), as in the alternative to steps 1-3 of module M00307. Alternatively: Reaction R10866 (BFV63_11715), as in the alternative to steps 1-3 of module M00307.
2) Pyruvate => Phosphoenolpyruvate. ATP + Pyruvate + H2O <=> AMP + Phosphoenolpyruvate + Orthophosphate (R00199, EC 2.7.9.2). Catalysed by pyruvate, water dikinase: BFV63_09280.
3) Phosphoenolpyruvate => Oxaloacetate. Orthophosphate + Oxaloacetate <=> H2O + Phosphoenolpyruvate + CO2 (R00345, EC 4.1.1.31). Catalysed by phosphoenolpyruvate carboxylase: BFV63_21510.
4) Oxaloacetate <=> (S)-Malate. Reaction R00342 (BFV63_19730), as in step 10 of module M00009.
5) (S)-Malate <=> Fumarate. Reaction R01082 (BFV63_09945, BFV63_13965, BFV63_09950), as in step 9 of module M00009.
6) Fumarate <=> Succinate. Reaction R02164 (BFV63_06390, BFV63_06395, sdhC, BFV63_06385, BFV63_02000, BFV63_01995, BFV63_01990, BFV63_01985), as in step 8 of module M00009.
7) Succinate <=> Succinyl-CoA. Reaction R00405 (BFV63_06415, BFV63_06410), as in step 7 of module M00009.
8) Succinyl-CoA <=> 2-Oxoglutarate. Reaction R01197. No gene is listed for this step.
9) 2-Oxoglutarate <=> Isocitrate. Reaction R00267 (BFV63_08415), as in step 3 of module M00009.
10) Isocitrate => cis-Aconitate. Reaction R01900 (BFV63_12200, BFV63_03790), as in step 2 of module M00009.
11) cis-Aconitate => Citrate. Reaction R01325 (BFV63_12200, BFV63_03790), as in step 2 of module M00009.
12) Citrate => (3S)-Citryl-CoA. Reaction R01322. No gene is listed for this step.
13) (3S)-Citryl-CoA => Oxaloacetate + Acetyl-CoA. Reaction R00354. No gene is listed for this step.

Further reactions
- Acetyl-CoA => Malonyl-CoA. ATP + Acetyl-CoA + HCO3- <=> ADP + Orthophosphate + Malonyl-CoA (R00742, EC 6.4.1.2). Catalysed by acetyl-CoA carboxylase, biotin carboxylase subunit: BFV63_19840; acetyl-CoA carboxylase carboxyl transferase subunit alpha: BFV63_04110; acetyl-CoA carboxylase carboxyl transferase subunit beta: BFV63_15340; acetyl-CoA carboxylase biotin carboxyl carrier protein: BFV63_19835.
- 3-Hydroxypropionyl-CoA => Propenoyl-CoA. 3-Hydroxypropionyl-CoA <=> Propenoyl-CoA + H2O (R03045, EC 4.2.1.17). Catalysed by 3-hydroxyacyl-CoA dehydrogenase / enoyl-CoA hydratase / 3-hydroxybutyryl-CoA epimerase: BFV63_15425; 3-hydroxyacyl-CoA dehydrogenase / enoyl-CoA hydratase / 3-hydroxybutyryl-CoA epimerase / enoyl-CoA isomerase: BFV63_21140.
- Crotonoyl-CoA <=> (S)-3-Hydroxybutanoyl-CoA. (S)-3-Hydroxybutanoyl-CoA <=> Crotonoyl-CoA + H2O (R03026, EC 4.2.1.17). Catalysed by 3-hydroxyacyl-CoA dehydrogenase / enoyl-CoA hydratase / 3-hydroxybutyryl-CoA epimerase: BFV63_15425; 3-hydroxyacyl-CoA dehydrogenase / enoyl-CoA hydratase / 3-hydroxybutyryl-CoA epimerase / enoyl-CoA isomerase: BFV63_21140.
- (S)-3-Hydroxybutanoyl-CoA <=> Acetoacetyl-CoA. (S)-3-Hydroxybutanoyl-CoA + NAD+ <=> Acetoacetyl-CoA + NADH + H+ (R01975, EC 1.1.1.35). Catalysed by 3-hydroxyacyl-CoA dehydrogenase / enoyl-CoA hydratase / 3-hydroxybutyryl-CoA epimerase: BFV63_15425; 3-hydroxyacyl-CoA dehydrogenase / enoyl-CoA hydratase / 3-hydroxybutyryl-CoA epimerase / enoyl-CoA isomerase: BFV63_21140.
- Acetoacetyl-CoA <=> Acetyl-CoA. 2 Acetyl-CoA <=> CoA + Acetoacetyl-CoA (R00238, EC 2.3.1.9). Catalysed by acetyl-CoA C-acetyltransferase: BFV63_17915.
- Hydrogen peroxide => Oxygen. 2 Hydrogen peroxide <=> Oxygen + 2 H2O (R00009, EC 1.11.1.6). Catalysed by catalase: BFV63_09115.
- Glycine => L-Serine. 5,10-Methylenetetrahydrofolate + Glycine + H2O <=> Tetrahydrofolate + L-Serine (R00945, EC 2.1.2.1). Catalysed by glycine hydroxymethyltransferase: BFV63_16145.
- (S)-Malate <=> Pyruvate. (S)-Malate + NAD+ <=> Pyruvate + CO2 + NADH + H+ (R00214, EC 1.1.1.38). Catalysed by malate dehydrogenase (oxaloacetate-decarboxylating): BFV63_11380.
- Acetate => Acetyl-CoA. ATP + Acetate + CoA <=> AMP + Diphosphate + Acetyl-CoA (R00235, EC 6.2.1.1). Catalysed by acetyl-CoA synthetase: BFV63_01665.
- CO2 => Formate. CO2 + Hydrogen <=> Formate (R12754, EC 1.17.98.5). Catalysed by formate dehydrogenase (hydrogenase) / hydrogen-dependent carbon dioxide reductase: BFV63_01685, BFV63_01690, BFV63_09360.
- 10-Formyltetrahydrofolate => 5,10-Methenyltetrahydrofolate. 5,10-Methenyltetrahydrofolate + H2O <=> 10-Formyltetrahydrofolate + H+ (R01655, EC 3.5.4.9). Catalysed by methylenetetrahydrofolate dehydrogenase (NADP+) / methenyltetrahydrofolate cyclohydrolase: BFV63_05340.
- 5,10-Methenyltetrahydrofolate => 5,10-Methylenetetrahydrofolate. 5,10-Methylenetetrahydrofolate + NADP+ <=> 5,10-Methenyltetrahydrofolate + NADPH (R01220, EC 1.5.1.5). Catalysed by methylenetetrahydrofolate dehydrogenase (NADP+) / methenyltetrahydrofolate cyclohydrolase: BFV63_05340.
- 5,10-Methylenetetrahydrofolate => 5-Methyltetrahydrofolate. 5-Methyltetrahydrofolate + NAD+ <=> 5,10-Methylenetetrahydrofolate + NADH + H+ (R07168, EC 1.5.1.54). Catalysed by methylenetetrahydrofolate reductase (NADH): BFV63_21565.
- 2-Dehydro-3-deoxy-D-gluconate => 2-Dehydro-3-deoxy-6-phospho-D-gluconate. ATP + 2-Dehydro-3-deoxy-D-gluconate <=> ADP + 2-Dehydro-3-deoxy-6-phospho-D-gluconate (R01541, EC 2.7.1.45). Catalysed by 2-dehydro-3-deoxygluconokinase: BFV63_01110, BFV63_21020.
- Oxaloacetate => Phosphoenolpyruvate. ATP + Oxaloacetate <=> ADP + Phosphoenolpyruvate + CO2 (R00341, EC 4.1.1.49). Catalysed by phosphoenolpyruvate carboxykinase (ATP): BFV63_20475.
- (S)-Malate <=> Pyruvate + CO2. (S)-Malate + NADP+ <=> Pyruvate + CO2 + NADPH + H+ (R00216, EC 1.1.1.40). Catalysed by malate dehydrogenase (oxaloacetate-decarboxylating)(NADP+): BFV63_15695.
- D-Ribose 5-phosphate <=> 5-Phospho-alpha-D-ribose 1-diphosphate. ATP + D-Ribose 5-phosphate <=> AMP + 5-Phospho-alpha-D-ribose 1-diphosphate (R01049, EC 2.7.6.1). Catalysed by ribose-phosphate pyrophosphokinase: BFV63_12590.
- (Z)-But-2-ene-1,2,3-tricarboxylate <=> (2S,3R)-3-Hydroxybutane-1,2,3-tricarboxylate. (2S,3R)-3-Hydroxybutane-1,2,3-tricarboxylate <=> (Z)-But-2-ene-1,2,3-tricarboxylate + H2O (R04425, EC 4.2.1.99). Catalysed by aconitate hydratase 2 / 2-methylisocitrate dehydratase: BFV63_03790; aconitate hydratase A / 2-methylisocitrate dehydratase: BFV63_12200.
- Succinate semialdehyde <=> 4-Hydroxybutanoic acid. 4-Hydroxybutanoic acid + NAD+ <=> Succinate semialdehyde + NADH + H+ (R01644, EC 1.1.1.61). Catalysed by 4-hydroxybutyrate dehydrogenase / sulfolactaldehyde 3-reductase: BFV63_21885.
- (S)-3-Hydroxybutanoyl-CoA <=> Acetoacetyl-CoA. (S)-3-Hydroxybutanoyl-CoA + NADP+ <=> Acetoacetyl-CoA + NADPH + H+ (R01976, EC 1.1.1.157). Catalysed by 3-hydroxybutyryl-CoA dehydrogenase: BFV63_10465.
- 2-Oxoglutarate => Succinyl-CoA. 2-Oxoglutarate + CoA + NAD+ <=> Succinyl-CoA + CO2 + NADH + H+ (R08549, EC 1.2.1.105). Catalysed by 2-oxoglutarate dehydrogenase E1 component: BFV63_06400; dihydrolipoyl dehydrogenase: BFV63_03775; 2-oxoglutarate dehydrogenase E2 component (dihydrolipoamide succinyltransferase): BFV63_06405.
- alpha-D-Glucose 6-phosphate <=> beta-D-Fructose 6-phosphate (R02740, EC 5.3.1.9). Catalysed by glucose-6-phosphate isomerase: BFV63_01435.
- L-Serine => Ammonia + Pyruvate. L-Serine <=> Pyruvate + Ammonia (R00220, EC 4.3.1.17, 4.3.1.19). Catalysed by L-serine dehydratase: BFV63_13065, BFV63_17655; threonine dehydratase: BFV63_19175, BFV63_21380.
- Ammonia => Carbamoyl phosphate. ATP + Ammonia + HCO3- <=> ADP + Carbamoyl phosphate + H2O (R00150, EC 2.7.2.2). Catalysed by carbamate kinase: BFV63_02515, BFV63_16985.
- Formate => CO2. Formate + NAD+ <=> H+ + CO2 + NADH (R00519, EC 1.17.1.9). Catalysed by formate dehydrogenase major subunit: BFV63_21825, BFV63_21830; formate dehydrogenase iron-sulfur subunit: BFV63_21835; formate dehydrogenase subunit gamma: BFV63_21840.
- D-Gluconic acid => 6-Phospho-D-gluconate. ATP + D-Gluconic acid <=> ADP + 6-Phospho-D-gluconate (R01737, EC 2.7.1.12). Catalysed by gluconokinase: gntK (BFV63_20620).
- Formaldehyde => Formate. S-Formylglutathione + H2O <=> Formate + Glutathione (R00527, EC 3.1.2.12). Catalysed by S-formylglutathione hydrolase: BFV63_14760.
- Formaldehyde => Formate. S-(Hydroxymethyl)glutathione + NAD+ <=> S-Formylglutathione + NADH + H+ (R06983, EC 1.1.1.284). Catalysed by S-(hydroxymethyl)glutathione dehydrogenase / alcohol dehydrogenase: BFV63_10710.

Modules complete in this genome
- Serine biosynthesis, glycerate-3P => serine (M00020)
- Cysteine biosynthesis, serine => cysteine (M00021)
- Citrate cycle, first carbon oxidation, oxaloacetate => 2-oxoglutarate (M00010)
- Citrate cycle, second carbon oxidation, 2-oxoglutarate => oxaloacetate (M00011)
- Glyoxylate cycle (M00012)
- Glycolysis, core module involving three-carbon compounds (M00002)
- Pentose phosphate pathway (Pentose phosphate cycle) (M00004)
- PRPP biosynthesis, ribose-5P => PRPP (M00005)
- Pentose phosphate pathway, oxidative phase, glucose-6P => ribulose-5P (M00006)
- Glycolysis (Embden-Meyerhof pathway), glucose => pyruvate (M00001)
- Pentose phosphate pathway, non-oxidative phase, fructose-6P => ribose-5P (M00007)
- Entner-Doudoroff pathway, glucose-6P => glyceraldehyde-3P + pyruvate (M00008)
- Citrate cycle (TCA cycle, Krebs cycle) (M00009)
- Glycine cleavage system (M00621)
- Phosphate acetyltransferase-acetate kinase pathway, acetyl-CoA => acetate (M00579)
- CAM (Crassulacean acid metabolism), dark (M00168)
- Pyruvate oxidation, pyruvate => acetyl-CoA (M00307)
